Helicobacter_pylori_26695_SEED_model (dengxiao01/model_contorl): Phenylalanine, tyrosine and tryptophan biosynthesis
Organism: Helicobacter pylori 26695
4 reactions and 6 genes.
The model file names no subsystems; reactions are grouped by the subsystem or pathway that their identifiers have in BiGG, VMH, KEGG or MetaCyc, so a group may be only a fragment of its pathway.

1. mnxr103156c3, EC 5.3.1.24
   1-(2-carboxyphenylamino)-1-deoxy-D-ribulose 5-phosphate <=> N-(5-phospho-beta-D-ribosyl)anthranilate  (cytoplasm)
   Genes: peg.1267

2. mnxr103226c3, EC 2.5.1.19
   3-phosphoshikimate + phosphoenolpyruvate <=> 5-O-(1-carboxyvinyl)-3-phosphoshikimate + phosphate  (cytoplasm)
   Genes: peg.397

3. mnxr151536c3, EC 4.1.2.8, 4.2.1.20
   (1S,2R)-1-C-(indol-3-yl)glycerol 3-phosphate <=> indole + D-glyceraldehyde 3-phosphate  (cytoplasm)
   Genes: peg.1265 and peg.1266

4. mnxr152986c3, EC 4.1.3.27
   chorismate + NH4(+) => anthranilate + H(+) + pyruvate + H2O  (cytoplasm)
   Genes: peg.1269 and peg.1270